One subsystem of 192222.6 (emmamglass/PATHGENN), a genome-scale metabolic model of Campylobacter jejuni subsp. jejuni NCTC 11168 = ATCC 700819: 16 reactions and 16 genes.
The model file names no subsystems; reactions are grouped by the subsystem or pathway that their identifiers have in BiGG, VMH, KEGG or MetaCyc, so a group may be only a fragment of its pathway.
The model names genes by KEGG entries, such as cje:Cj0016. These are probably homologs, not this organism's own genes.

reaction | equation | compartment | EC | gene rule | PMID
7-carboxy-7-carbaguanine:ammonia ligase (ADP-forming) | 2-amino-4-oxo-4,7-dihydro-3H-pyrrolo[2,3-d]pyrimidine-5-carboxylate + ATP + NH3 → 7-Cyano-7-deazaguanine + H2O + ADP + Phosphate + H+ | cytosol | 6.3.4.20 | cje:Cj0016 | -
Molybdenum Cofactor Biosynthesis Protein 1 | H2O + GTP → 8-amino-2,12,12-trihydroxy-4,4a,5a,6,9,10,11,11a,12,12a-decahydro-[1,3,2]dioxaphosphinino[4',5':5,6]pyrano[3,2-g]pteridine 2-oxide + PPi + H+ | cytosol | 4.1.99.18 | cjn:ICDCCJ07001_158 or bcon:NL30_14005 | -
Gtp 8,9-Hydrolase | H2O + GTP → Formamidopyrimidine nucleoside triphosphate + H+ | cytosol | 3.5.4.16 | wsu:WS2117 or cje:Cj0705 or cje:Cj0194 | -
Formamidopyrimidine Nucleoside Triphosphate Amidohydrolase | H2O + Formamidopyrimidine nucleoside triphosphate ⇌ 2,5-Diaminopyrimidine nucleoside triphosphate + Formate + H+ | cytosol | 3.5.4.16 | wsu:WS2117 or cje:Cj0705 or cje:Cj0194 | -
2,5-Diaminopyrimidine Nucleoside Triphosphate Mutase | 2,5-Diaminopyrimidine nucleoside triphosphate ⇌ 2,5-Diamino-6-(5'-triphosphoryl-3',4'-trihydroxy-2'-oxopentyl)- amino-4-oxopyrimidine | cytosol | 3.5.4.16 | wsu:WS2117 or cje:Cj0705 or cje:Cj0194 | -
2-Amino-4-Hydroxy-6-(Erythro-1,2,3-Trihydroxypropyl) Dihydropteridine Triphosphate Hydrolase | 2,5-Diamino-6-(5'-triphosphoryl-3',4'-trihydroxy-2'-oxopentyl)- amino-4-oxopyrimidine → H2O + 7,8-Dihydroneopterin 3'-triphosphate | cytosol | 3.5.4.16 | wsu:WS2117 or cje:Cj0705 or cje:Cj0194 | -
2-Amino-4-Hydroxy-6-(Erythro-1,2,3-Trihydroxypropyl) Dihydropteridine Triphosphate Phosphohydrolase (Alkaline Optimum) | 7,8-Dihydroneopterin 3'-triphosphate + 3 H2O → Dihydroneopterin + 3 Phosphate + 2 H+ | cytosol | 3.1.3.1 | llm:llmg_1854 | -
Dihydroneopterin Aldolase | Dihydroneopterin ⇌ Glycolaldehyde + 6-hydroxymethyl dihydropterin | cytosol | 4.1.2.25 | cje:Cj0356c | -
2-amino-4-hydroxy-6-hydroxymethyldihydropteridine diphosphokinase | 6-hydroxymethyl dihydropterin + ATP ⇌ 2-Amino-4-hydroxy-6-hydroxymethyl-7-8-dihydropteridinediphosphate + AMP + 2 H+ | cytosol | 2.7.6.3 | cje:Cj0065c or mfv:Mfer_0488 or nmr:Nmar_1571 | -
(2-amino-4-hydroxy-7,8-dihydropteridin-6-yl)methyl-diphosphate:4-aminobenzoate 2-amino-4-hydroxydihydropteridine-6-methenyltransferase | ABEE + 2-Amino-4-hydroxy-6-hydroxymethyl-7-8-dihydropteridinediphosphate → Dihydropteroate + PPi | cytosol | 2.5.1.15 | cje:Cj0585 | -
2-Amino-4-hydroxy-6-hydroxymethyl-7,8-dihydropteridine:4- | ABEE + 6-hydroxymethyl dihydropterin ⇌ H2O + Dihydropteroate | cytosol | 2.5.1.15 | cje:Cj0585 | -
7,8-dihydrofolate synthetase | ATP + L-Glutamate + Dihydropteroate → Dihydrofolate + ADP + Phosphate + H+ | cytosol | 6.3.2.12, 6.3.2.17 | cjej:N564_01055 | -
2-Amino-4-Hydroxy-6-(Erythro-1,2,3-Trihydroxypropyl) Dihydropteridine Triphosphate Lyase | 7,8-Dihydroneopterin 3'-triphosphate ⇌ Triphosphate + 6-Pyruvoyltetrahydropterin | cytosol | 4.2.3.12 | cje:Cj0159c | -
7,8-Dihydroneopterin 3'-Triphosphate Acetaldehyde-Lyase (6-Carboxy-5,6,7,8-Tetrahydropterin And Triphosphate-Forming) | H2O + 7,8-Dihydroneopterin 3'-triphosphate ⇌ 2-amino-4-oxo-3,4,5,6,7,8-hexahydropteridine-6-carboxylate + H+ + Acetaldehyde + Triphosphate | cytosol | 4.1.2.50 | cje:Cj0159c | -
Aminodeoxychorismate Synthase | L-Glutamine + Chorismate ⇌ ADC + L-Glutamate | cytosol | 2.6.1.85 | cje:Cj0862c or cje:Cj0861c | -
Aminodeoxychorismate Lyase | ADC → Pyruvate + H+ + ABEE | cytosol | 4.1.3.38 | cje:Cj0862c | -

Genes: cje:Cj0065c, mfv:Mfer_0488, nmr:Nmar_1571, llm:llmg_1854, cje:Cj0016, cje:Cj0159c, cjn:ICDCCJ07001_158, bcon:NL30_14005, wsu:WS2117, cje:Cj0705, cje:Cj0194, cje:Cj0585, cje:Cj0862c, cje:Cj0861c, cjej:N564_01055, cje:Cj0356c

Subsystem: Folate biosynthesis